One subsystem of NP_bin_54_pep (JianfengLiu1/Biohydrogen_GEMs_iMeta), a genome-scale metabolic model of an organism or community that the file does not name: 5 reactions.
The model file names no subsystems; reactions are grouped by the subsystem or pathway that their identifiers have in BiGG, VMH, KEGG or MetaCyc, so a group may be only a fragment of its pathway.

1. CHOLINE-SULFATASE-RXN, EC 3.1.6.6
   Choline sulfate + H2O => Choline + H+ + Sulfate  (cytosol)

2. Carnitine 3 dehydrogenase
   L-Carnitine + NAD+ => 3 dehydrocarnitine + H+ + NADH  (cytosol)

3. 3 oxoacid CoA transferase  Succinyl CoA dehydrocarnitine
   3 dehydrocarnitine + Succinyl-CoA => 3 dehydrocarnitine coenzyme A + Succinate  (cytosol)

4. Glycine betaine CoA C acetyltransferase
   CoA + 3 dehydrocarnitine coenzyme A <=> Acetyl-CoA + Glycine betaine coenzyme A  (cytosol)

5. Glycine betaine CoA thioesterase
   Glycine betaine coenzyme A + H2O => CoA + Glycine betaine + H+  (cytosol)

Subsystem: Alternate Carbon and Nitrogen source, Amines and Polyamines Metabolism